De Novo Triacylglycerol Biosynthesis TG(18:4(6Z,9Z,12Z,15Z)/24:0/22:6(4Z,7Z,10Z,13Z,16Z,19Z)) (SMP0157975)

Organism: Bos taurus
Category: Metabolite Pathway / Metabolic
Propagated by homology from SMP0025802

Description:
A triglyceride (TG, triacylglycerol, TAG, or triacylglyceride) is an ester derived from glycerol and three fatty acids. Triglycerides are the main constituents of body fat in humans and other animals, as well as vegetable fat. They are also present in the blood to enable the bidirectional transference of adipose fat and blood glucose from the liver, and are a major component of human skin oils. (Wikipedia) De novo biosynthesis of triglycerides is also known as the phosphatidic acid pathway, and it is mainly associated with the liver and adipose tissue. All membrane-localized enzymes are coloured dark green in the image. First, dihydroxyacetone phosphate (or glycerone phosphate) from glycolysis is used by the cytosolic enzyme glycerol-3-phosphate dehydrogenase [NAD(+)] to synthesize sn-glycerol 3-phosphate. Second, the mitochondrial outer membrane enzyme glycerol-3-phosphate acyltransferase esterifies an acyl-group to the sn-1 position of sn-glycerol 3-phosphate to form 1-acyl-sn-glycerol 3-phosphate (lysophosphatidic acid or LPA). The next three steps are localized to the endoplasmic reticulum membrane. The enzyme 1-acyl-sn-glycerol-3-phosphate acyltransferase converts LPA into phosphatidic acid (1,2-diacyl-sn-glycerol 3-phosphate) by esterifying an acyl-group to the sn-2 position of the glycerol backbone. Next, magnesium-dependent phosphatidate phosphatase catalyzes the conversion of phosphatidic acid into diacylglycerol. Last, the enzyme diacylglycerol O-acyltransferase synthesizes triacylglycerol from diacylglycerol and a fatty acyl-CoA.

Proteins:
Glycerol-3-phosphate dehydrogenase [NAD(+)], cytoplasmic (GPD1, Q5EA88)

Metabolites:
Coenzyme A; DG(18:4(6Z,9Z,12Z,15Z)/24:0/0:0); Dihydroxyacetone phosphate; Docosahexaenoyl-CoA; Glycerol 3-phosphate; Hydrogen Ion; LysoPA(18:4(6Z,9Z,12Z,15Z)/0:0); NAD; NADH; PA(18:4(6Z,9Z,12Z,15Z)/24:0); Phosphate; Stearidonoyl-CoA; Tetracosanoyl-CoA  ; TG(18:4(6Z,9Z,12Z,15Z)/24:0/22:6(4Z,7Z,10Z,13Z,16Z,19Z)); Water

Reactions among these elements:
1. Dihydroxyacetone phosphate + NADH => Glycerol 3-phosphate + NAD; enzyme: Glycerol-3-phosphate dehydrogenase [NAD(+)], cytoplasmic (GPD1)
2. Stearidonoyl-CoA + Glycerol 3-phosphate => Coenzyme A + LysoPA(18:4(6Z,9Z,12Z,15Z)/0:0); enzyme: Glycerol-3-phosphate acyltransferase (GNPAT)
3. LysoPA(18:4(6Z,9Z,12Z,15Z)/0:0) + Tetracosanoyl-CoA   => Coenzyme A + PA(18:4(6Z,9Z,12Z,15Z)/24:0); enzyme: 1-Acyl-sn-glycerol-3-phosphate acyltransferase (AGPAT1)
4. PA(18:4(6Z,9Z,12Z,15Z)/24:0) + Water => DG(18:4(6Z,9Z,12Z,15Z)/24:0/0:0) + Phosphate; enzyme: Phosphatidate phosphatase
5. DG(18:4(6Z,9Z,12Z,15Z)/24:0/0:0) + Docosahexaenoyl-CoA => TG(18:4(6Z,9Z,12Z,15Z)/24:0/22:6(4Z,7Z,10Z,13Z,16Z,19Z)) + Coenzyme A; enzyme: Diacylglycerol O-acyltransferase

References:
PMID 16305752, PMID 16276094, PMID 11860120, PMID 19393038, PMID 11827942, PMID 12077321